One subsystem of EMBL GEMs Eisenbergiella tayi NML 110608, a genome-scale metabolic model of Eisenbergiella tayi NML 110608: 6 reactions and 4 genes.
The model file names no subsystems; reactions are grouped by the subsystem or pathway that their identifiers have in BiGG, VMH, KEGG or MetaCyc, so a group may be only a fragment of its pathway.

1. Gamma-hydroxybutyrate dehydrogenase (NADPH), EC 1.1.1.-, 1.1.1.
   H+ + Nicotinamide adenine dinucleotide phosphate - reduced + Succinic semialdehyde ⇌ Gamma-hydroxybutyrate + Nicotinamide adenine dinucleotide phosphate  (cytosol)

2. 3-oxoacid CoA-transferase (Succinyl-CoA: 4-hydroxybutanoate)
   Gamma-hydroxybutyrate + Succinyl-CoA ⇌ Succinate + 4-Hydroxybutanoyl-CoA  (cytosol)

3. Isobutyryl-CoA mutase, EC 5.4.99.13
   Butanoyl-CoA ⇌ Isobutyryl-CoA  (cytosol)

4. Inositol 2-dehydrogenase, EC 1.1.1.18
   Myo-Inositol + Nicotinamide adenine dinucleotide → H+ + Nicotinamide adenine dinucleotide - reduced + 2-Inosose  (cytosol)
   Genes: WP_069150816.1 or WP_081330989.1

5. Pyruvate,phosphate dikinase., EC 2.7.9.1
   ATP + Phosphate + Pyruvate → AMP + H+ + Phosphoenolpyruvate + Diphosphate  (cytosol)
   Genes: WP_069152493.1

6. Vinylacetyl-CoA Delta-isomerase, EC 5.3.3.3
   Vinylacetyl-CoA ⇌ Crotonoyl-CoA  (cytosol)
   Genes: WP_069151184.1

Genes: WP_069150816.1, WP_081330989.1, WP_069152493.1, WP_069151184.1

Subsystem: Central Metabolism